One subsystem of 100886.0 (lanl/friendlyNets), a genome-scale metabolic model of Catenibacterium mitsuokai: 13 reactions and 20 genes.
The model file names no subsystems; reactions are grouped by the subsystem or pathway that their identifiers have in BiGG, VMH, KEGG or MetaCyc, so a group may be only a fragment of its pathway.

- H2O + 2 ATP + CO2 + NH3 → Carbamoylphosphate + 2 ADP + Phosphate + 3 H+ in the cytosol. Carbon-dioxide:ammonia ligase (ADP-forming,carbamate-phosphorylating) (EC 6.3.4.16, 6.3.4.16-), encoded by NQ499_RS00650.
- L-Glutamine + H2O + ATP + L-Aspartate → L-Asparagine + PPi + AMP + L-Glutamate + 2 H+ in the cytosol. L-aspartate:L-glutamine amido-ligase (AMP-forming) (EC 6.3.5.4), encoded by asnB.
- L-Glutamine + D-fructose-6-phosphate ⇌ L-Glutamate + D-Glucosamine phosphate in the cytosol. L-glutamine:D-fructose-6-phosphate isomerase (deaminating) (EC 2.6.1.16), encoded by glmS.
- ATP + NH3 + L-Glutamate → ADP + Phosphate + L-Glutamine + H+ in the cytosol. L-Glutamate:ammonia ligase (ADP-forming) (EC 6.3.1.2), encoded by NQ499_RS01735.
- H2O + L-Glutamine → NH3 + L-Glutamate in the cytosol. L-Glutamine amidohydrolase (EC 3.5.1.2, 3.5.1.38, 6.3.5.4), encoded by NQ499_RS00700 or NQ499_RS12575 or carB.
- H2O + NADP + L-Glutamate ⇌ NADPH + NH3 + 2-Oxoglutarate + H+ in the cytosol. L-Glutamate:NADP+ oxidoreductase (deaminating) (EC 1.4.1.3, 1.4.1.4), encoded by gdhA or gltB or NQ499_RS13235 or NQ499_RS07940 or NQ499_RS01315.
- 2-Oxoglutarate + L-Aspartate ⇌ L-Glutamate + Oxaloacetate in the cytosol. L-Aspartate:2-oxoglutarate aminotransferase (EC 2.6.1.1), encoded by NQ499_RS08625 or NQ499_RS07795 or NQ499_RS09335 or NQ499_RS12900 or NQ499_RS08625.
- NADP + 2 L-Glutamate ⇌ NADPH + 2-Oxoglutarate + L-Glutamine + H+ in the cytosol. L-Glutamate:NADP+ oxidoreductase (transaminating) (EC 1.4.1.13), encoded by NQ499_RS01315 and (gltB or NQ499_RS13235 or NQ499_RS07940).
- L-Glutamine + 6-O-phosphonato-beta-D-fructofuranose → L-Glutamate + D-Glucosamine phosphate in the cytosol. L-glutamine:D-fructose-6-phosphate isomerase (deaminating) (EC 2.6.1.16), no gene assigned.
- H2O + L-Asparagine → NH3 + L-Aspartate in the cytosol. L-Asparagine amidohydrolase (EC 3.5.1.1, 3.5.1.38), encoded by NQ499_RS04675.
- ATP + NH3 + L-Aspartate → PPi + AMP + 2 H+ + L-Asparagine in the cytosol. L-Aspartate:ammonia ligase (AMP-forming) (EC 6.3.1.1, 6.3.5.4), encoded by asnA.
- Citrulline + ATP + L-Aspartate → PPi + AMP + 2 H+ + L-Argininosuccinate in the cytosol. L-Citrulline:L-aspartate ligase (AMP-forming) (EC 6.3.4.5), encoded by NQ499_RS00505.
- L-Argininosuccinate ⇌ L-Arginine + Fumarate in the cytosol. 2-(Nomega-L-arginino)succinate arginine-lyase (fumarate-forming) (EC 4.3.2.1), encoded by argH.

Genes: asnB, argH, asnA, glmS, NQ499_RS01735, NQ499_RS00650, NQ499_RS00700, NQ499_RS12575, carB, gdhA, gltB, NQ499_RS13235, NQ499_RS07940, NQ499_RS01315, NQ499_RS08625, NQ499_RS07795, NQ499_RS09335, NQ499_RS12900, NQ499_RS00505, NQ499_RS04675

Subsystem: Alanine, aspartate and glutamate metabolism